One subsystem of BPE_RA10 (Devlin-Moyer/macaw), a genome-scale metabolic model of an organism or community that the file does not name: 3 reactions and 3 genes.

1. aspartate semialdehyde dehydrogenase;aspartate-semialdehyde dehydrogenase;aspartate-beta-semialdehyde dehydrogenase, EC 1.2.1.11
   L-aspartate-semialdehyde + NADP+ + phosphate <-> L-aspartyl-4-phosphate + NADPH + H+  (system)
   Genes: BP1484

2. aspartate kinase;aspartokinase, EC 2.7.2.4
   ATP + L-aspartate <-> ADP + L-aspartyl-4-phosphate  (system)
   Genes: BP1913

3. carboxyspermidine dehydrogenase, EC 1.5.1.43
   L-aspartate-semialdehyde + NADPH + H+ + putrescine -> carboxyspermidine + NADP+ + H2O  (system)
   Genes: BP0732

Genes: BP1484, BP0732, BP1913

Subsystem: spermidine biosynthesis II